Vitamin B2 metabolism in Campylobacter jejuni subsp jejuni CF93 6
Subsystem of AGORA2 Campylobacter jejuni subsp jejuni CF93 6, a genome-scale metabolic model of Campylobacter jejuni subsp jejuni CF93 6, version 2.01. It holds 10 reactions and 9 genes.

1. 3,4-Dihydroxy-2-butanone-4-phosphate synthase (DB4PS), EC 4.1.99.12
   D-ribulose 5-phosphate(2-) => 3,4-dihydroxy-2-butanone 4-phosphate + Formate + H+  (cytosol)
   Genes: (CJJCF936_RS01340 or WP_002853056.1 or CJJCF936_RS03725) and CJJCF936_RS03725

2. riboflavin synthase (RBFSa), EC 2.5.1.9
   4-(1-D-Ribitylamino)-5-aminouracil + 3,4-dihydroxy-2-butanone 4-phosphate => 6,7-Dimethyl-8-(1-D-ribityl)lumazine + 2 H2O + phosphate  (cytosol)
   Genes: CJJCF936_RS08095 or WP_002854278.1

3. riboflavin synthase (RBFSb), EC 2.5.1.9
   2 6,7-Dimethyl-8-(1-D-ribityl)lumazine => 4-(1-D-Ribitylamino)-5-aminouracil + Riboflavin  (cytosol)
   Genes: CJJCF936_RS02010

4. Riboflavin Kinase (RBFK), EC 2.7.1.26
   ATP + Riboflavin => ADP + FMN + H+  (cytosol)
   Genes: CJJCF936_RS03810 and CJJCF936_RS03810

5. FMN Adenylyltransferase (FMNAT), EC 2.7.7.2
   ATP + FMN + H+ => FAD + Diphosphate  (cytosol)
   Genes: CJJCF936_RS03810 and CJJCF936_RS03810

6. GTP cyclohydrolase II (GTPCII), EC 3.5.4.25
   GTP + 3 H2O => 2,5-Diamino-6-hydroxy-4-(5-phosphoribosylamino)-pyrimidine + Formate + 2 H+ + Diphosphate  (cytosol)
   Genes: CJJCF936_RS01340 or WP_002853056.1 or CJJCF936_RS03725

7. diaminohydroxyphosphoribosylaminopyrimidine deaminase (DHPPDA), EC 3.5.4.26
   2,5-Diamino-6-hydroxy-4-(5-phosphoribosylamino)-pyrimidine + H2O + H+ => 5-Amino-6-(5-phosphoribosylamino)uracil + Ammonium  (cytosol)
   Genes: CJJCF936_RS06575 and CJJCF936_RS06575

8. 5-amino-6-(5-phosphoribosylamino)uracil reductase (APRAUR), EC 1.1.1.193
   5-Amino-6-(5-phosphoribosylamino)uracil + H+ + NADPH => 5-Amino-6-(5-phosphoribitylamino)uracil + NADP+  (cytosol)
   Genes: CJJCF936_RS06575 or CJJCF936_RS06575

9. pyrimidine phosphatase (PMDPHT), EC 3.1.3.-
   5-Amino-6-(5-phosphoribitylamino)uracil + H2O => 4-(1-D-Ribitylamino)-5-aminouracil + phosphate  (cytosol)

10. GTP diphosphokinase (GTPDPK), EC 2.7.6.5
   ATP + GTP => AMP + Guanosine 3-diphosphate 5-triphosphate + H+  (cytosol)
   Genes: CJJCF936_RS02785